Generated by homology with MetaCyc database (JunGeng/Microbiota-D3): acetylene degradation
Organism: Edwardsiella tarda
3 reactions and 3 genes.

1. alcohol dehydrogenase;ethanol dehydrogenase;NAD-dependent alcohol dehydrogenase;ethanol:NAD+ oxidoreductase, EC 1.1.1.1
   ethanol + NAD+ ⇌ acetaldehyde + NADH + H+  (system)
   Genes: WP_005285165.1

2. acetaldehyde dehydrogenase (acylating);acetaldehyde dehydrogenase (acetylating);acylating aldehyde dehydrogenase, EC 1.2.1.10
   acetaldehyde + CoA + NAD+ ⇌ acetyl-CoA + NADH + H+  (system)
   Genes: WP_005285165.1

3. acetate kinase, EC 2.7.2.1
   acetate + ATP ⇌ acetyl phosphate + ADP  (system)
   Genes: purT [WP_005285755.1] or ackA [WP_005288281.1]

Genes: WP_005285165.1, purT, ackA